Lactobacillus brevis strain BM-LB13908 (Tjmoutinho/Lactobacillus): Geraniol degradation
Organism: Levilactobacillus brevis
4 reactions and 2 genes.
The model file names no subsystems; reactions are grouped by the subsystem or pathway that their identifiers have in BiGG, VMH, KEGG or MetaCyc, so a group may be only a fragment of its pathway.

reaction | equation | compartment | EC | gene rule | PMID
rxn07875 | H2O + NAD + Geranial <-> NADH + 2 H+ + Geranic acid | cytosol | 1.2.1.-, 1.2.1.86 | 1580__SBML_DOTASBML_DOT__peg_._2675 | -
rxn07876 | H2O + NAD + (R)-(+)-Citronellal <-> NADH + 2 H+ + Citronellate | cytosol | 1.2.1.- | 1580__SBML_DOTASBML_DOT__peg_._2675 | -
rxn07885 | H2O + NAD + (S)-(-)-Citronellal <-> NADH + 2 H+ + Citronellate | cytosol | 1.2.1.- | 1580__SBML_DOTASBML_DOT__peg_._2675 | -
3-hydroxy-5-methylhex-4-enoyl-CoA:NAD+ oxidoreductase | NAD + 3-Hydroxy-5-methylhex-4-enoyl-CoA <-> NADH + H+ + 5-Methyl-3-oxo-4-hexenoyl-CoA | cytosol | 1.1.1.35 | 1580__SBML_DOTASBML_DOT__peg_._2588 | -

Genes: 1580__SBML_DOTASBML_DOT__peg_._2675, 1580__SBML_DOTASBML_DOT__peg_._2588